Dipeptidases in Saccharomyces cerevisiae S288C
Subsystem of The Consensus Genome-Scale Metabolic Model of Yeast (hongzhonglu/digital_cell_course), a genome-scale metabolic model of Saccharomyces cerevisiae S288C. It holds 10 reactions and 2 genes.

reaction | equation | compartment | EC | gene rule | PMID
Methionine aminopeptidase 2 (MAP 2) (MetAP 2) (EC 3.4.11.18) (Peptidase M) | H2O + Met-Ala ⇌ L-methionine + L-alanine | vacuole | 3.4.11.18 | MAP2 or MAP1 | -
dipeptidase | H2O + Gly-Met → L-methionine + L-glycine | vacuole | 3.4.13.18 | - | -
dipeptidase | H2O + Ala-Asp → L-aspartate + L-alanine | vacuole | 3.4.13.18 | - | -
L-alanyl-gamma-L-glutamate peptidase | H2O + Ala-Glu → L-glutamate + L-alanine | vacuole | 3.4.13.18 | - | -
cytosol nonspecific dipeptidase | H2O + Ala-Gln → L-glutamine + L-alanine | vacuole | 3.4.13.18 | - | -
Cytosol non-specific dipeptidase | H2O + Ala-His → L-histidine + L-alanine | vacuole | 3.4.13.18 | - | -
Cytosol non-specific dipeptidase | H2O + Ala-Thr → L-alanine + L-threonine | vacuole | 3.4.13.18 | - | -
Cytosol non-specific dipeptidase | H2O + Gly-Asn → L-asparagine + L-glycine | vacuole | 3.4.13.18 | - | -
Cytosol non-specific dipeptidase | H2O + Gly-Gln → L-glutamine + L-glycine | vacuole | 3.4.13.18 | - | -
cytosol nonspecific dipeptidase | H2O + Gly-Glu → L-glutamate + L-glycine | vacuole | 3.4.13.18 | - | -